Cardiolipin Biosynthesis CL(10:0/a-13:0/i-15:0/23:0) (SMP0601344)

Organism: Rattus norvegicus
Category: Metabolite Pathway / Metabolic
Propagated by homology from SMP0179483

Summary:
Cardiolipin (CL) is an important component of the inner mitochondrial membrane where it constitutes about 20% of the total lipid composition. It is essential for the optimal function of numerous enzymes that are involved in mitochondrial energy metabolism (Wikipedia). Cardiolipin biosynthesis occurs mainly in the mitochondria, but there also exists an alternative synthesis route for CDP-diacylglycerol that takes place in the endoplasmic reticulum. This second route may supplement this pathway. All membrane-localized enzymes are coloured dark green in the image. First, dihydroxyacetone phosphate (or glycerone phosphate) from glycolysis is used by the cytosolic enzyme glycerol-3-phosphate dehydrogenase [NAD(+)] to synthesize sn-glycerol 3-phosphate. Second, the mitochondrial outer membrane enzyme glycerol-3-phosphate acyltransferase esterifies an acyl-group to the sn-1 position of sn-glycerol 3-phosphate to form 1-acyl-sn-glycerol 3-phosphate (lysophosphatidic acid or LPA). Third, the enzyme 1-acyl-sn-glycerol-3-phosphate acyltransferase converts LPA into phosphatidic acid (PA or 1,2-diacyl-sn-glycerol 3-phosphate) by esterifying an acyl-group to the sn-2 position of the glycerol backbone. PA is then transferred to the inner mitochondrial membrane to continue cardiolipin synthesis. Fourth, magnesium-dependent phosphatidate cytidylyltransferase catalyzes the conversion of PA into CDP-diacylglycerol. Fifth, CDP-diacylglycerol--glycerol-3-phosphate 3-phosphatidyltransferase synthesizes phosphatidylglycerophosphate (PGP). Sixth, phosphatidylglycerophosphatase and protein-tyrosine phosphatase dephosphorylates PGP to form phosphatidylglycerol (PG). Last, cardiolipin synthase catalyzes the synthesis of cardiolipin by transferring a phosphatidyl group from a second CDP-diacylglycerol to PG. It requires a divalent metal cation cofactor.

References:
PMID 15057822, PMID 22673903, PMID 15489334, PMID 15632090